AGORA2 Bacillus cereus VD115: Purine catabolism
Organism: Bacillus cereus VD115
18 reactions and 34 genes.

reaction | equation | compartment | EC | gene rule | PMID
5aizc decarboxylase | 5-amino-1-(5-phospho-D-ribosyl)imidazole-4-carboxylate + H+ => 5-amino-1-(5-phospho-D-ribosyl)imidazole + CO2 | cytosol | 4.1.1.21 | (IIO_RS26770 and IIO_RS26775) or IIO_RS26770 or IIO_RS26775 | -
5-Hydroxyisourate amidohydrolase | 5-Hydroxyisourate + H2O <=> 5-Hydroxy-2-oxo-4-ureido-2,5-dihydro-1H-imidazole-5-carboxylate + H+ | cytosol | - | WP_001108362.1 or WP_000139925.1 or IIO_RS05770 | -
R06605 (unclear reaction, KEGG) | 5-Hydroxy-2-oxo-4-ureido-2,5-dihydro-1H-imidazole-5-carboxylate + H+ => (R)-Allantoin + CO2 | cytosol | - | - | -
adenosine hydrolase | Adenosine + H2O => Adenine + D-ribose | cytosol | 3.2.2.8 | WP_001125023.1 or WP_001223692.1 or IIO_RS22240 or IIO_RS07600 or IIO_RS13185 or IIO_RS11515 or IIO_RS10480 | -
Purine-Nucleoside Phosphorylase (Deoxyadenosine) | 2-deoxyadenosine + phosphate <=> 2-Deoxy-D-ribose 1-phosphate + Adenine | cytosol | 2.4.2.1 | (IIO_RS17750 or IIO_RS23090 or IIO_RS04430) or (WP_001078444.1 or WP_000110704.1) | -
Purine-Nucleoside Phosphorylase (Deoxyguanosine) | Deoxyguanosine + phosphate <=> 2-Deoxy-D-ribose 1-phosphate + Guanine | cytosol | 2.4.2.1, 2.4.2.4 | (IIO_RS17750 or IIO_RS23090 or IIO_RS04430) or (WP_001078444.1 or WP_000110704.1) | -
Purine-Nucleoside Phosphorylase (Deoxyinosine) | Deoxyinosine + phosphate <=> 2-Deoxy-D-ribose 1-phosphate + Hypoxanthine | cytosol | 2.4.2.1, 2.4.2.4 | (IIO_RS04430 or IIO_RS23090 or IIO_RS17750) or (WP_001078444.1 or WP_000110704.1) | -
Purine-Nucleoside Phosphorylase (Inosine) | Inosine + phosphate <=> Hypoxanthine + alpha-D-Ribose 1-phosphate | cytosol | 2.4.2.1, 2.4.2.15 | (IIO_RS04430 or IIO_RS17750 or IIO_RS23090) or (WP_000110704.1 or WP_001078444.1) or WP_001092239.1 | -
Purine nucleoside:orthophosphate ribosyltransferase | Nebularine + phosphate <=> Purine + alpha-D-Ribose 1-phosphate | cytosol | - | WP_000110704.1 or WP_001078444.1 | -
Purine-Nucleoside Phosphorylase (Guanosine) | Guanosine + phosphate <=> Guanine + alpha-D-Ribose 1-phosphate | cytosol | 2.4.2.1, 2.4.2.15 | (IIO_RS04430 or IIO_RS17750 or IIO_RS23090) or (WP_000110704.1 or WP_001078444.1) or WP_001092239.1 | -
Urate-3-ribonucleoside:orthophosphate D-ribosyltransferase | phosphate + Urate-3-ribonucleoside <=> alpha-D-Ribose 1-phosphate + Urate | cytosol | - | WP_002175794.1 or IIO_RS04435 or IIO_RS15995 or WP_001243091.1 | -
Allantoate amidinohydrolase | allantoate + H2O <=> (-)-Ureidoglycolate + Urea | cytosol | 3.5.3.4 | WP_000399821.1 | -
Ureidoglycine aminohydrolase | H2O + Ureidoglycine <=> Ammonium + (-)-Ureidoglycolate | cytosol | 3.5.3.26 | WP_001244198.1 or WP_000758194.1 or WP_001169634.1 | -
5-Nucleotidase (IMP) | H2O + IMP => Inosine + phosphate | cytosol | 3.1.3.5, 3.1.3.99 | IIO_RS09420 or IIO_RS04360 or IIO_RS24480 | -
RE3352C | 5-Hydroxyisourate + H2O <=> Allantoin + CO2 | cytosol | - | - | -
5-Ureido-4-imidazole carboxylate hydrolase | 5-Ureido-4-imidazole carboxylate + H2O + 2 H+ <=> 4-Amino-5-imidazolecarboxylic acid + CO2 + Ammonium | cytosol | - | WP_001244198.1 or WP_000758194.1 or WP_001169634.1 | -
xanthine phosphoribosyltransferase | 5-Phospho-alpha-D-ribose 1-diphosphate + Xanthine => Diphosphate + Xanthosine 5-phosphate | cytosol | 2.4.2.22, 2.4.2.8 | (IIO_RS00390 or IIO_RS20055) or (WP_000866492.1 or IIO_RS17245) | -
Xanthine:Oxygen Oxidoreductase | H2O + O2 + Xanthine => Hydrogen peroxide + Urate | cytosol | 1.17.3.2 | WP_000941438.1 | -